# Metabolic pathways - Enterobacter mori (part 8 of 10)
KEGG pathway emor01100
Organism: Enterobacter mori (Prokaryotes > Bacteria > Enterobacteria > Enterobacter)
Genes are placed on KEGG's reference pathway by orthology. The organism may not use every step.

## Further reactions
  1-(5'-Phosphoribosyl)-5-amino-4-imidazolecarboxamide <=> 5-Amino-4-imidazolecarboxyamide. 1-(5'-Phosphoribosyl)-5-amino-4-imidazolecarboxamide + Diphosphate <=> 5-Amino-4-imidazolecarboxyamide + 5-Phospho-alpha-D-ribose 1-diphosphate (R04378, EC 2.4.2.7). Catalysed by adenine phosphoribosyltransferase: apt.
  IMP <=> Inosine. ATP + Inosine <=> ADP + IMP (R01131, EC 2.7.1.73). Catalysed by inosine kinase: L6Y89_05065.
  Hypoxanthine <=> Adenine. Adenine + H2O <=> Hypoxanthine + Ammonia (R01244, EC 3.5.4.2). Catalysed by adenine deaminase: L6Y89_14530.
  Hypoxanthine <=> Deoxyinosine. Deoxyinosine + Orthophosphate <=> Hypoxanthine + 2-Deoxy-D-ribose 1-phosphate (R02748, EC 2.4.2.1). Catalysed by purine-nucleoside phosphorylase: xapA; purine-nucleoside phosphorylase: deoD.
  IMP <=> Hypoxanthine. IMP + Diphosphate <=> Hypoxanthine + 5-Phospho-alpha-D-ribose 1-diphosphate (R01132, EC 2.4.2.8). Catalysed by hypoxanthine phosphoribosyltransferase: hpt, L6Y89_09880.
  IMP <=> GMP. IMP + Ammonia + NADP+ <=> GMP + NADPH + H+ (R01134, EC 1.7.1.7). Catalysed by GMP reductase: L6Y89_03565.
  Dimethylallyl diphosphate <=> tRNA containing 6-isopentenyladenosine. Dimethylallyl diphosphate + tRNA adenine <=> Diphosphate + tRNA containing 6-isopentenyladenosine (R01122, EC 2.5.1.75). Catalysed by tRNA dimethylallyltransferase: miaA (L6Y89_01880).
  3-Methyl-2-oxobutanoic acid <=> L-Valine. L-Valine + Pyruvate <=> 3-Methyl-2-oxobutanoic acid + L-Alanine (R01215, EC 2.6.1.66). Catalysed by valine--pyruvate aminotransferase: avtA (L6Y89_21350); alanine-synthesizing transaminase: alaA.
  2-Oxobutanoate <=> Propanoyl-CoA. 2-Oxobutanoate + CoA <=> Propanoyl-CoA + Formate (R06987, EC 2.3.1.54). Catalysed by formate C-acetyltransferase: pflB.
  alpha-D-Glucose <=> D-Fructose (R00878, EC 5.3.1.5). Catalysed by xylose isomerase: xylA (L6Y89_21315).
  D-Fructose <=> D-Fructose 6-phosphate. ATP + D-Fructose <=> ADP + D-Fructose 6-phosphate (R00760, EC 2.7.1.4). Catalysed by fructokinase: mak (L6Y89_04580), L6Y89_11065.
  D-Fructose 1-phosphate <=> Glycerone phosphate. D-Fructose 1-phosphate <=> Glycerone phosphate + D-Glyceraldehyde (R02568, EC 4.1.2.13). Catalysed by fructose-bisphosphate aldolase, class II: L6Y89_01530, fbaA; fructose-bisphosphate aldolase, class I: fbaB.
  D-Fructose 1-phosphate <=> D-Fructose 1,6-bisphosphate. ATP + D-Fructose 1-phosphate <=> ADP + D-Fructose 1,6-bisphosphate (R13203, EC 2.7.1.56). Catalysed by 1-phosphofructokinase: fruK (L6Y89_14790).
  D-Mannose <=> D-Mannose 6-phosphate. Protein N(pi)-phospho-L-histidine + D-Mannose <=> Protein histidine + D-Mannose 6-phosphate (R02630, EC 2.7.1.191). Catalysed by mannose PTS system EIIAB component: manX (L6Y89_12820); mannose PTS system EIIC component: manY (L6Y89_12825); mannose PTS system EIID component: L6Y89_12830.
  D-Fructose <=> D-Fructose 1-phosphate. Protein N(pi)-phospho-L-histidine + D-Fructose <=> Protein histidine + D-Fructose 1-phosphate (R03232, EC 2.7.1.202). Catalysed by fructose PTS system EIIBC or EIIC component: fruA (L6Y89_14785).
  alpha-D-Glucose <=> beta-D-Glucose (R01602, EC 5.1.3.3). Catalysed by aldose 1-epimerase: galM.
  beta-D-Glucose <=> beta-D-Glucose 6-phosphate. ATP + beta-D-Glucose <=> ADP + beta-D-Glucose 6-phosphate (R01600, EC 2.7.1.2). Catalysed by glucokinase: glk.
  alpha-D-Glucose 6-phosphate <=> alpha-D-Glucose. Protein N(pi)-phospho-L-histidine + D-Glucose <=> Protein histidine + alpha-D-Glucose 6-phosphate (R02738, EC 2.7.1.199). Catalysed by sugar PTS system EIIA component: crr (L6Y89_15630); glucose PTS system EIICB or EIICBA component: ptsG (L6Y89_08315); maltose/glucose PTS system EIICB component: malX (L6Y89_09440), L6Y89_16070, L6Y89_17255; glucose PTS system EIICBA or EIICB component: L6Y89_05200.
  CTP <=> CMP. CTP + H2O <=> CMP + Diphosphate (R00515, EC 3.6.1.65, 3.6.1.9, 3.6.1.-). Catalysed by nucleoside triphosphate diphosphatase: mazG; nucleoside triphosphate pyrophosphatase: L6Y89_19870; (d)CTP diphosphatase: L6Y89_08650.
  CMP <=> Cytosine. CMP + H2O <=> Cytosine + D-Ribose 5-phosphate (R00510, EC 3.2.2.10). Catalysed by pyrimidine/purine-5'-nucleotide nucleosidase: ppnN.
  CMP <=> Cytidine. CMP + H2O <=> Cytidine + Orthophosphate (R00511, EC 3.1.3.5, 3.1.3.-). Catalysed by 5'-nucleotidase: nagD; 5'/3'-nucleotidase: surE; pyrimidine 5'-nucleotidase: yjjG (L6Y89_03000); 5'-nucleotidase / UDP-sugar diphosphatase: ushA.
  Cytidine <=> Uridine. Cytidine + H2O <=> Uridine + Ammonia (R01878, EC 3.5.4.5). Catalysed by cytidine deaminase: cdd (L6Y89_14705).
  Uridine <=> Uracil. Uridine + H2O <=> Uracil + D-Ribose (R01080, EC 3.2.2.3, 3.2.2.8). Catalysed by pyrimidine-specific ribonucleoside hydrolase: rihA (L6Y89_05975).
  Uracil <=> Cytosine. Cytosine + H2O <=> Uracil + Ammonia (R00974, EC 3.5.4.1). Catalysed by cytosine/creatinine deaminase: L6Y89_20440.
  Cytidine <=> Cytosine. Cytidine + H2O <=> Cytosine + D-Ribose (R02137, EC 3.2.2.8). Catalysed by pyrimidine-specific ribonucleoside hydrolase: rihA.
  Cytidine <=> Cytosine. Cytidine + Orthophosphate <=> Cytosine + alpha-D-Ribose 1-phosphate (R02296, EC 2.4.2.2). Catalysed by purine/pyrimidine-nucleoside phosphorylase: ppnP.
  CMP <=> Cytidine. ATP + Cytidine <=> ADP + CMP (R00513, EC 2.7.1.48). Catalysed by uridine kinase: udk (L6Y89_14335).
  CMP <=> Cytidine. UTP + Cytidine <=> UDP + CMP (R00516). Catalysed by uridine kinase: udk.
  CMP <=> Cytidine. GTP + Cytidine <=> GDP + CMP (R00517, EC 2.7.1.48). Catalysed by uridine kinase: udk.
  CMP <=> Cytidine. dATP + Cytidine <=> dADP + CMP (R01548). Catalysed by uridine kinase: udk.
  CMP <=> Cytidine. dGTP + Cytidine <=> dGDP + CMP (R02091). Catalysed by uridine kinase: udk.
  CMP <=> Cytidine. dCTP + Cytidine <=> dCDP + CMP (R02371). Catalysed by uridine kinase: udk.
  CMP <=> Cytidine. dUTP + Cytidine <=> dUDP + CMP (R02372). Catalysed by uridine kinase: udk.
  CDP <=> CMP. ATP + CMP <=> ADP + CDP (R00512, EC 2.7.4.25). Catalysed by CMP/dCMP kinase: cmk (L6Y89_07340).
  dCTP <=> dCMP. dCTP + H2O <=> dCMP + Diphosphate (R01668, EC 3.6.1.65). Catalysed by (d)CTP diphosphatase: L6Y89_08650.
  dCTP <=> dUTP. dCTP + H2O <=> dUTP + Ammonia (R02325, EC 3.5.4.13). Catalysed by dCTP deaminase: dcd (L6Y89_14330).
  dUDP <=> dUMP. ATP + dUMP <=> ADP + dUDP (R02098, EC 2.7.4.9). Catalysed by dTMP kinase: tmk.
  dUTP <=> UTP. UTP + Formate <=> dUTP + CO2 + H2O (R11635, EC 1.1.98.6). Catalysed by ribonucleoside-triphosphate reductase (formate): nrdD.
  CTP <=> dCTP. CTP + Formate <=> dCTP + CO2 + H2O (R11636, EC 1.1.98.6). Catalysed by ribonucleoside-triphosphate reductase (formate): nrdD.
  Cadaverine <=> 5-Aminopentanal. Cadaverine + H2O + Oxygen <=> 5-Aminopentanal + Ammonia + Hydrogen peroxide (R06740, EC 1.4.3.21). Catalysed by primary-amine oxidase: tynA (L6Y89_10095).
  L-Serine <=> D-Serine (R00589, EC 5.1.1.10). Catalysed by amino-acid racemase: L6Y89_17555.
  D-Serine <=> Pyruvate. D-Serine <=> Pyruvate + Ammonia (R00221, EC 4.3.1.18). Catalysed by D-serine dehydratase: dsdA (L6Y89_00115).
  L-Serine <=> Dehydroalanine. L-Serine <=> Dehydroalanine + H2O (R00590, EC 4.3.1.17). Catalysed by L-serine dehydratase: sdaA, L6Y89_17350.
  L-Serine <=> L-Cysteine. L-Serine + Hydrogen sulfide <=> L-Cysteine + H2O (R00891, EC 4.2.1.22). Catalysed by cystathionine beta-synthase: L6Y89_09120.
  L-Serine <=> 5,10-Methylenetetrahydromethanopterin. L-Serine + 5,6,7,8-Tetrahydromethanopterin <=> 5,10-Methylenetetrahydromethanopterin + Glycine + H2O (R09099, EC 2.1.2.1). Catalysed by glycine hydroxymethyltransferase: L6Y89_16175.
  D-Glycerate <=> 2-Hydroxy-3-oxopropanoate. D-Glycerate + NAD+ <=> 2-Hydroxy-3-oxopropanoate + NADH + H+ (R01745, EC 1.1.1.60). Catalysed by 2-hydroxy-3-oxopropionate reductase: garR (L6Y89_19275).
  D-Glycerate <=> 2-Hydroxy-3-oxopropanoate. D-Glycerate + NADP+ <=> 2-Hydroxy-3-oxopropanoate + NADPH + H+ (R01747, EC 1.1.1.60). Catalysed by 2-hydroxy-3-oxopropionate reductase: garR.
  Chitin <=> N-Acetyl-D-glucosamine. Chitin + H2O <=> N-Acetyl-D-glucosamine + Chitin (R01206, EC 3.2.1.14). Catalysed by chitinase: L6Y89_07130, L6Y89_08595.
  Chitin <=> Chitobiose. Chitin + H2O <=> Chitobiose + Chitin (R02334, EC 3.2.1.14). Catalysed by chitinase: L6Y89_07130, L6Y89_08595.
  Chitobiose <=> N-Acetyl-D-glucosamine. Chitobiose + H2O <=> 2 N-Acetyl-D-glucosamine (R00022, EC 3.2.1.52). Catalysed by beta-N-acetylhexosaminidase: nagZ (L6Y89_08345); hexosaminidase: L6Y89_02405.
  Uroporphyrinogen I <=> Coproporphyrinogen I. Uroporphyrinogen I <=> Coproporphyrinogen I + 4 CO2 (R04972, EC 4.1.1.37). Catalysed by uroporphyrinogen decarboxylase: hemE.
  Heme <=> Heme O. Heme + H2O + trans,trans-Farnesyl diphosphate <=> Heme O + Diphosphate (R07411, EC 2.5.1.141). Catalysed by heme o synthase: cyoE (L6Y89_04755).
  Hydroxyproline <=> L-1-Pyrroline-3-hydroxy-5-carboxylate. Hydroxyproline + NAD+ <=> L-1-Pyrroline-3-hydroxy-5-carboxylate + NADH + H+ (R03291, EC 1.5.1.2). Catalysed by pyrroline-5-carboxylate reductase: proC.
  Hydroxyproline <=> L-1-Pyrroline-3-hydroxy-5-carboxylate. Hydroxyproline + NADP+ <=> L-1-Pyrroline-3-hydroxy-5-carboxylate + NADPH + H+ (R03293, EC 1.5.1.2). Catalysed by pyrroline-5-carboxylate reductase: proC.
  alpha-D-Ribose 1-phosphate <=> D-Ribose 5-phosphate (R01057, EC 5.4.2.2, 5.4.2.7). Catalysed by phosphoglucomutase: pgm; phosphopentomutase: deoB (L6Y89_03050).
  UMP <=> UTP. UTP + H2O <=> UMP + Diphosphate (R00662, EC 3.6.1.9, 3.6.1.-). Catalysed by nucleoside triphosphate diphosphatase: mazG; nucleoside triphosphate pyrophosphatase: L6Y89_19870; UTP pyrophosphatase: L6Y89_19130.
  UMP <=> Uridine. UMP + H2O <=> Uridine + Orthophosphate (R00963, EC 3.1.3.5, 3.1.3.-). Catalysed by 5'-nucleotidase: nagD; 5'/3'-nucleotidase: surE; pyrimidine 5'-nucleotidase: yjjG; 5'-nucleotidase / UDP-sugar diphosphatase: ushA.
  UMP <=> Uracil. UMP + Diphosphate <=> Uracil + 5-Phospho-alpha-D-ribose 1-diphosphate (R00966, EC 2.4.2.9). Catalysed by uracil phosphoribosyltransferase: upp (L6Y89_15840).
  UMP <=> Uridine. UTP + Uridine <=> UDP + UMP (R00967). Catalysed by uridine kinase: udk.
  UMP <=> Uridine. GTP + Uridine <=> GDP + UMP (R00968, EC 2.7.1.48). Catalysed by uridine kinase: udk.
  UMP <=> Uridine. ITP + Uridine <=> IDP + UMP (R00970). Catalysed by uridine kinase: udk.
  UMP <=> Uridine. dGTP + Uridine <=> dGDP + UMP (R01880). Catalysed by uridine kinase: udk.
  UMP <=> Uridine. dTTP + Uridine <=> dTDP + UMP (R02097). Catalysed by uridine kinase: udk.
  UMP <=> Uridine. dCTP + Uridine <=> dCDP + UMP (R02327). Catalysed by uridine kinase: udk.
  UMP <=> Uridine. dUTP + Uridine <=> dUDP + UMP (R02332). Catalysed by uridine kinase: udk.
  UMP <=> Uracil. UMP + H2O <=> Uracil + D-Ribose 5-phosphate (R12955, EC 3.2.2.10). Catalysed by pyrimidine/purine-5'-nucleotide nucleosidase: ppnN.
  Riboflavin <=> FMN. FMN + H2O <=> Riboflavin + Orthophosphate (R00548, EC 3.1.3.102, 3.1.3.2). Catalysed by acid phosphatase (class B): aphA (L6Y89_01405); FMN hydrolase / 5-amino-6-(5-phospho-D-ribitylamino)uracil phosphatase: L6Y89_06925; FMN hydrolase / 5-amino-6-(5-phospho-D-ribitylamino)uracil phosphatase: yigB.
  Thiamin diphosphate <=> Thiamin monophosphate. Thiamin diphosphate + H2O <=> Thiamin monophosphate + Orthophosphate (R00615, EC 3.6.1.-). Catalysed by ribosome biogenesis GTPase / thiamine phosphate phosphatase: rsgA.
  Thiamin diphosphate <=> Thiamin triphosphate. Thiamin diphosphate + ADP <=> Thiamin triphosphate + AMP (R11319, EC 2.7.4.3). Catalysed by adenylate kinase: adk.
  Inositol 1-phosphate <=> myo-Inositol. Inositol 1-phosphate + H2O <=> myo-Inositol + Orthophosphate (R01185, EC 3.1.3.25). Catalysed by myo-inositol-1(or 4)-monophosphatase: suhB.
  myo-Inositol <=> 2,4,6/3,5-Pentahydroxycyclohexanone. myo-Inositol + NAD+ <=> 2,4,6/3,5-Pentahydroxycyclohexanone + NADH + H+ (R01183, EC 1.1.1.18). Catalysed by myo-inositol 2-dehydrogenase / D-chiro-inositol 1-dehydrogenase: iolG (L6Y89_15940).
  2,4,6/3,5-Pentahydroxycyclohexanone <=> 3D-3,5/4-Trihydroxycyclohexane-1,2-dione. 2,4,6/3,5-Pentahydroxycyclohexanone <=> 3D-3,5/4-Trihydroxycyclohexane-1,2-dione + H2O (R02782, EC 4.2.1.44). Catalysed by inosose dehydratase: iolE (L6Y89_15910).
  3D-3,5/4-Trihydroxycyclohexane-1,2-dione <=> 5-Deoxy-D-glucuronate. 3D-3,5/4-Trihydroxycyclohexane-1,2-dione + H2O <=> 5-Deoxy-D-glucuronate (R08603, EC 3.7.1.22). Catalysed by 3D-(3,5/4)-trihydroxycyclohexane-1,2-dione acylhydrolase (decyclizing): iolD (L6Y89_15945).
  5-Deoxy-D-glucuronate <=> 2-Deoxy-5-keto-D-gluconic acid (R08503, EC 5.3.1.30). Catalysed by 5-deoxy-glucuronate isomerase: iolB (L6Y89_15905).
  Menaquinone <=> Menaquinol. Menaquinone + H+ + NADH <=> Menaquinol + NAD+ (R02964, EC 1.6.5.2). Catalysed by NAD(P)H dehydrogenase (quinone): L6Y89_10205; NAD(P)H dehydrogenase (quinone): wrbA (L6Y89_07860); NAD(P)H dehydrogenase (quinone): L6Y89_02130.
  2-Polyprenyl-6-methoxyphenol <=> 2-Polyprenyl-6-methoxy-1,4-benzoquinone. 2-Polyprenyl-6-methoxyphenol + Oxygen <=> 2-Polyprenyl-6-methoxy-1,4-benzoquinone + H2O (R08773, EC 1.14.13.-). Catalysed by 2-octaprenyl-6-methoxyphenol hydroxylase: ubiH.
  2-Polyprenyl-6-methoxy-1,4-benzoquinone <=> 2-Polyprenyl-3-methyl-6-methoxy-1,4-benzoquinone. 2-Polyprenyl-6-methoxy-1,4-benzoquinone + S-Adenosyl-L-methionine <=> 2-Polyprenyl-3-methyl-6-methoxy-1,4-benzoquinone + S-Adenosyl-L-homocysteine (R08774). Catalysed by demethylmenaquinone methyltransferase / 2-methoxy-6-polyprenyl-1,4-benzoquinol methylase: ubiE.
  2-Polyprenyl-3-methyl-6-methoxy-1,4-benzoquinone <=> 2-Polyprenyl-3-methyl-5-hydroxy-6-methoxy-1,4-benzoquinone. 2-Polyprenyl-3-methyl-6-methoxy-1,4-benzoquinone + Reduced acceptor + Oxygen <=> 2-Polyprenyl-3-methyl-5-hydroxy-6-methoxy-1,4-benzoquinone + Acceptor + H2O (R08775, EC 1.14.13.-). Catalysed by 3-demethoxyubiquinol 3-hydroxylase: ubiF.
  Links Ubiquinol and Ubiquinone. 2 Ubiquinol + Oxygen + 4 H+ <=> 2 Ubiquinone + 2 H2O + 4 H+ (R11325, EC 7.1.1.7). Catalysed by cytochrome bd ubiquinol oxidase subunit I: cydA (L6Y89_06285), L6Y89_11580, L6Y89_17680; cytochrome bd ubiquinol oxidase subunit II: cydB (L6Y89_06290), cydB (L6Y89_11585), cydB (L6Y89_17685).
  Links Ubiquinol and Ubiquinone. 2 Ubiquinol + Oxygen + 8 H+ <=> 2 Ubiquinone + 2 H2O + 8 H+ (R11335, EC 7.1.1.3). Catalysed by cytochrome o ubiquinol oxidase subunit II: cyoA (L6Y89_04775); cytochrome o ubiquinol oxidase subunit I: cyoB (L6Y89_04770).
  L-Homocysteine <=> L-Methionine. S-Methyl-L-methionine + L-Homocysteine <=> 2 L-Methionine (R11063, EC 2.1.1.10). Catalysed by homocysteine S-methyltransferase: mmuM (L6Y89_04350).
  meso-2,6-Diaminoheptanedioate <=> UDP-N-acetylmuramoyl-L-alanyl-gamma-D-glutamyl-meso-2,6-diaminopimelate. ATP + UDP-N-acetylmuramoyl-L-alanyl-D-glutamate + meso-2,6-Diaminoheptanedioate <=> ADP + Orthophosphate + UDP-N-acetylmuramoyl-L-alanyl-gamma-D-glutamyl-meso-2,6-diaminopimelate (R02788, EC 6.3.2.13). Catalysed by UDP-N-acetylmuramoyl-L-alanyl-D-glutamate--2,6-diaminopimelate ligase: murE (L6Y89_03475).
  UDP-N-acetylmuramoyl-L-alanyl-gamma-D-glutamyl-meso-2,6-diaminopimelate <=> UDP-N-acetylmuramoyl-L-alanyl-D-glutamyl-6-carboxy-L-lysyl-D-alanyl-D-alanine. ATP + UDP-N-acetylmuramoyl-L-alanyl-gamma-D-glutamyl-meso-2,6-diaminopimelate + D-Alanyl-D-alanine <=> ADP + Orthophosphate + UDP-N-acetylmuramoyl-L-alanyl-D-glutamyl-6-carboxy-L-lysyl-D-alanyl-D-alanine (R04617, EC 6.3.2.10). Catalysed by UDP-N-acetylmuramoyl-tripeptide--D-alanyl-D-alanine ligase: murF (L6Y89_03480).
  UDP-N-acetylmuramoyl-L-alanyl-D-glutamyl-6-carboxy-L-lysyl-D-alanyl-D-alanine <=> Undecaprenyl-diphospho-N-acetylmuramoyl-L-alanyl-D-glutamyl-meso-2,6-diaminopimeloyl-D-alanyl-D-alanine. UDP-N-acetylmuramoyl-L-alanyl-D-glutamyl-6-carboxy-L-lysyl-D-alanyl-D-alanine + di-trans,poly-cis-Undecaprenyl phosphate <=> UMP + Undecaprenyl-diphospho-N-acetylmuramoyl-L-alanyl-D-glutamyl-meso-2,6-diaminopimeloyl-D-alanyl-D-alanine (R05630, EC 2.7.8.13). Catalysed by phospho-N-acetylmuramoyl-pentapeptide-transferase: mraY (L6Y89_03485).
  Undecaprenyl-diphospho-N-acetylmuramoyl-L-alanyl-D-glutamyl-meso-2,6-diaminopimeloyl-D-alanyl-D-alanine <=> Undecaprenyl-diphospho-N-acetylmuramoyl-(N-acetylglucosamine)-L-alanyl-D-glutamyl-meso-2,6-diaminopimeloyl-D-alanyl-D-alanine. Undecaprenyl-diphospho-N-acetylmuramoyl-L-alanyl-D-glutamyl-meso-2,6-diaminopimeloyl-D-alanyl-D-alanine + UDP-N-acetyl-alpha-D-glucosamine <=> Undecaprenyl-diphospho-N-acetylmuramoyl-(N-acetylglucosamine)-L-alanyl-D-glutamyl-meso-2,6-diaminopimeloyl-D-alanyl-D-alanine + UDP (R05032, EC 2.4.1.227). Catalysed by UDP-N-acetylglucosamine--N-acetylmuramyl-(pentapeptide) pyrophosphoryl-undecaprenol N-acetylglucosamine transferase: murG (L6Y89_03500).
  UDP-glucose <=> D-Glucose 1-phosphate. UDP-glucose + H2O <=> UMP + D-Glucose 1-phosphate (R00287, EC 3.6.1.9). Catalysed by nucleoside triphosphate diphosphatase: mazG.
  Sucrose <=> D-Glucose + D-Fructose. Sucrose + H2O <=> D-Fructose + D-Glucose (R00801, EC 3.2.1.20, 3.2.1.26). Catalysed by alpha-glucosidase: malZ (L6Y89_04615), L6Y89_06805; beta-fructofuranosidase: L6Y89_11050.
  alpha,alpha-Trehalose <=> D-Glucose. alpha,alpha-Trehalose + H2O <=> 2 D-Glucose (R00010, EC 3.2.1.28). Catalysed by alpha,alpha-trehalase: L6Y89_12665, L6Y89_21090.
  UDP-glucose <=> alpha,alpha'-Trehalose 6-phosphate. UDP-glucose + alpha-D-Glucose 6-phosphate <=> UDP + alpha,alpha'-Trehalose 6-phosphate (R02737, EC 2.4.1.15). Catalysed by trehalose 6-phosphate synthase: otsA (L6Y89_13235).
  alpha,alpha'-Trehalose 6-phosphate <=> D-Glucose. H2O + alpha,alpha'-Trehalose 6-phosphate <=> D-Glucose + D-Glucose 6-phosphate (R00837, EC 3.2.1.122, 3.2.1.93). Catalysed by trehalose-6-phosphate hydrolase: treC (L6Y89_02385); maltose-6'-phosphate glucosidase: L6Y89_00100, L6Y89_16075.
  alpha,alpha'-Trehalose 6-phosphate <=> alpha,alpha-Trehalose. alpha,alpha'-Trehalose 6-phosphate + H2O <=> alpha,alpha-Trehalose + Orthophosphate (R02778, EC 3.1.3.12). Catalysed by trehalose 6-phosphate phosphatase: otsB (L6Y89_13240).
  UDP-glucose <=> Cellulose. UDP-glucose + Cellulose <=> UDP + Cellulose (R02889, EC 2.4.1.12). Catalysed by cellulose synthase (UDP-forming): bcsA (L6Y89_21180).
  Cellobiose <=> D-Glucose. Cellobiose + H2O <=> 2 D-Glucose (R00306, EC 3.2.1.21). Catalysed by beta-glucosidase: bglX.
  Cellodextrin <=> Cellobiose. Cellodextrin + (n-2) H2O <=> (n-2) D-Glucose + Cellobiose (R02887, EC 3.2.1.21). Catalysed by beta-glucosidase: bglX.
  beta-D-Glucoside <=> D-Glucose. beta-D-Glucoside + H2O <=> D-Glucose + ROH (R03527, EC 3.2.1.21). Catalysed by beta-glucosidase: bglX.
  D-Glucuronolactone <=> D-Glucarate. D-Glucuronolactone + NAD+ + 2 H2O <=> D-Glucarate + NADH + H+ (R02957, EC 1.2.1.3). Catalysed by aldehyde dehydrogenase (NAD+): L6Y89_02700.
  D-Glucarate <=> 5-Dehydro-4-deoxy-D-glucarate. D-Glucarate <=> 5-Dehydro-4-deoxy-D-glucarate + H2O (R02752, EC 4.2.1.40). Catalysed by glucarate dehydratase: gudD (L6Y89_17300).
  5-Dehydro-4-deoxy-D-glucarate <=> 2-Hydroxy-3-oxopropanoate. 5-Dehydro-4-deoxy-D-glucarate <=> Pyruvate + 2-Hydroxy-3-oxopropanoate (R02754, EC 4.1.2.20). Catalysed by 2-dehydro-3-deoxyglucarate aldolase: garL.
  D-Glucarate <=> 2-Dehydro-3-deoxy-D-glucarate. D-Glucarate <=> 2-Dehydro-3-deoxy-D-glucarate + H2O (R08056, EC 4.2.1.40). Catalysed by glucarate dehydratase: gudD.
  L-Gulonate <=> D-Fructuronate. L-Gulonate + NAD+ <=> D-Fructuronate + NADH + H+ (R10848, EC 1.1.1.380). Catalysed by L-gulonate 5-dehydrogenase: L6Y89_10005.
  3-Dehydro-L-gulonate <=> (4R,5S)-4,5,6-Trihydroxy-2,3-dioxohexanoate. 3-Dehydro-L-gulonate + NAD+ <=> (4R,5S)-4,5,6-Trihydroxy-2,3-dioxohexanoate + NADH + H+ (R02637, EC 1.1.1.130). Catalysed by 3-dehydro-L-gulonate 2-dehydrogenase: yiaK (L6Y89_21365).
  3-Dehydro-L-gulonate <=> (4R,5S)-4,5,6-Trihydroxy-2,3-dioxohexanoate. 3-Dehydro-L-gulonate + NADP+ <=> (4R,5S)-4,5,6-Trihydroxy-2,3-dioxohexanoate + NADPH + H+ (R02639, EC 1.1.1.130). Catalysed by 3-dehydro-L-gulonate 2-dehydrogenase: yiaK.
  3-Dehydro-L-gulonate <=> 3-Dehydro-L-gulonate 6-phosphate. 3-Dehydro-L-gulonate + ATP <=> 3-Dehydro-L-gulonate 6-phosphate + ADP (R07127, EC 2.7.1.53). Catalysed by L-xylulokinase: L6Y89_21385.
  L-Xylulose <=> L-Xylulose 5-phosphate. ATP + L-Xylulose <=> ADP + L-Xylulose 5-phosphate (R01901, EC 2.7.1.53). Catalysed by L-xylulokinase: L6Y89_21385.
  L-Xylulose <=> L-Xylulose 1-phosphate. ATP + L-Xylulose <=> ADP + L-Xylulose 1-phosphate (R01902, EC 2.7.1.5). Catalysed by rhamnulokinase: rhaB (L6Y89_21855).
  L-Xylulose 1-phosphate <=> Glycolaldehyde. L-Xylulose 1-phosphate <=> Glycerone phosphate + Glycolaldehyde (R01785, EC 4.1.2.19). Catalysed by rhamnulose-1-phosphate aldolase: rhaD (L6Y89_21865).
  L-Arabinose <=> L-Ribulose (R01761, EC 5.3.1.4). Catalysed by L-arabinose isomerase: araA (L6Y89_03360).
  O-Succinyl-L-homoserine <=> 2-Oxobutanoate. O-Succinyl-L-homoserine + H2O <=> 2-Oxobutanoate + Succinate + Ammonia (R00999, EC 2.5.1.48). Catalysed by cystathionine gamma-synthase: metB.
  O-Succinyl-L-homoserine <=> L-Homocysteine. O-Succinyl-L-homoserine + Hydrogen sulfide <=> L-Homocysteine + Succinate (R01288, EC 2.5.1.48). Catalysed by cystathionine gamma-synthase: metB.
  Indolepyruvate <=> Indole-3-acetaldehyde. Indolepyruvate <=> Indole-3-acetaldehyde + CO2 (R01974, EC 4.1.1.74). Catalysed by indolepyruvate decarboxylase: ipdC (L6Y89_15500).
  Indole-3-acetaldehyde <=> Indole-3-acetate. Indole-3-acetaldehyde + NAD+ + H2O <=> Indole-3-acetate + NADH + H+ (R02678, EC 1.2.1.3). Catalysed by aldehyde dehydrogenase (NAD+): L6Y89_02700.
  Phenylacetyl-CoA <=> Phenylacetic acid. Phenylacetyl-CoA + H2O <=> Phenylacetic acid + CoA (R09840, EC 3.1.2.-). Catalysed by acyl-CoA thioesterase: paaI (L6Y89_10145).
  3,4-Dihydroxyphenylacetaldehyde <=> 3,4-Dihydroxyphenylacetate. 3,4-Dihydroxyphenylacetaldehyde + NAD+ + H2O <=> 3,4-Dihydroxyphenylacetate + NADH + H+ (R03300, EC 1.2.1.39). Catalysed by phenylacetaldehyde dehydrogenase: L6Y89_10080.
  3-Hydroxyanthranilate <=> Cinnavalininate. 2 3-Hydroxyanthranilate + 4 Oxygen <=> Cinnavalininate + 2 Superoxide + 2 Hydrogen peroxide + 2 H+ (R02670, EC 1.11.1.21, 1.11.1.6). Catalysed by catalase: katE (L6Y89_08775), L6Y89_09935; catalase-peroxidase: katG.
  Nicotinate D-ribonucleotide <=> Nicotinate. Nicotinate D-ribonucleotide + Diphosphate + ADP + Orthophosphate <=> Nicotinate + 5-Phospho-alpha-D-ribose 1-diphosphate + ATP + H2O + H+ (R01724, EC 6.3.4.21). Catalysed by nicotinate phosphoribosyltransferase: pncB (L6Y89_07450).
  Nicotinate <=> Nicotinamide. Nicotinamide + H2O <=> Nicotinate + Ammonia (R01268, EC 3.5.1.19). Catalysed by nicotinamidase/pyrazinamidase: pncA (L6Y89_08600).
  Nicotinate D-ribonucleotide <=> Deamino-NAD+. Deamino-NAD+ + H2O <=> AMP + Nicotinate D-ribonucleotide (R03004, EC 3.6.1.22, 3.6.1.9). Catalysed by NAD+ diphosphatase: nudC (L6Y89_01145); nucleoside triphosphate diphosphatase: mazG.
  Nicotinate D-ribonucleotide <=> Nicotinate D-ribonucleoside. Nicotinate D-ribonucleotide + H2O <=> Nicotinate D-ribonucleoside + Orthophosphate (R03346, EC 3.1.3.5). Catalysed by 5'-nucleotidase: nagD; 5'/3'-nucleotidase: surE; 5'-nucleotidase / UDP-sugar diphosphatase: ushA.
  Nicotinate D-ribonucleoside <=> Nicotinate. Nicotinate D-ribonucleoside + Orthophosphate <=> Nicotinate + alpha-D-Ribose 1-phosphate + H+ (R02295, EC 2.4.2.1). Catalysed by purine-nucleoside phosphorylase: xapA; purine-nucleoside phosphorylase: deoD.
  NAD+ <=> NADP+. ATP + NAD+ <=> ADP + NADP+ (R00104, EC 2.7.1.23). Catalysed by NAD+ kinase: nadK (L6Y89_16510).
  NAD+ <=> NADP+. NADPH + NAD+ <=> NADP+ + NADH (R00112, EC 1.6.1.1). Catalysed by NAD(P) transhydrogenase: sthA (L6Y89_21635).
  NAD+ <=> Nicotinamide. NAD+ + Histone N6-acetyl-L-lysine + H2O <=> Nicotinamide + Histone-L-lysine + O-Acetyl-ADP-ribose + H+ (R10633, EC 2.3.1.286). Catalysed by NAD-dependent protein deacetylase/lipoamidase: cobB (L6Y89_08410).
  NAD+ <=> Nicotinamide. NAD+ + Protein N6-acetyl-L-lysine + H2O <=> Nicotinamide + Protein lysine + O-Acetyl-ADP-ribose + H+ (R10634, EC 2.3.1.286). Catalysed by NAD-dependent protein deacetylase/lipoamidase: cobB.
  NAD+ <=> NADP+. NADPH + NAD+ + H+ <=> NADP+ + NADH + H+ (R13176, EC 7.1.1.1). Catalysed by proton-translocating NAD(P)+ transhydrogenase subunit alpha: pntA (L6Y89_09510); proton-translocating NAD(P)+ transhydrogenase subunit beta: pntB (L6Y89_09515).
  dGDP <=> dGTP. dGTP + Pyruvate <=> dGDP + Phosphoenolpyruvate (R01858, EC 2.7.1.40). Catalysed by pyruvate kinase: pykF, pyk.
  dGDP <=> dGMP. ATP + dGMP <=> ADP + dGDP (R02090, EC 2.7.4.8). Catalysed by guanylate kinase: gmk.
  dCDP <=> dCMP. ATP + dCMP <=> ADP + dCDP (R01665, EC 2.7.4.25). Catalysed by CMP/dCMP kinase: cmk.
  2-(alpha-D-Mannosyl)-3-phosphoglycerate <=> 2-O-(alpha-D-Mannosyl)-D-glycerate. 2-(alpha-D-Mannosyl)-3-phosphoglycerate + H2O <=> 2-O-(alpha-D-Mannosyl)-D-glycerate + Orthophosphate (R05790, EC 3.1.3.70). Catalysed by mannosyl-3-phosphoglycerate phosphatase: L6Y89_13525.
  L-Alanine <=> D-Alanine (R00401, EC 5.1.1.1). Catalysed by alanine racemase: alr (L6Y89_01395), dadX (L6Y89_12700).
  Formate <=> CO2. Formate + NAD+ <=> H+ + CO2 + NADH (R00519, EC 1.17.1.9). Catalysed by formate dehydrogenase major subunit: fdnG (L6Y89_21950); formate dehydrogenase iron-sulfur subunit: fdxH (L6Y89_21955); formate dehydrogenase subunit gamma: fdoI (L6Y89_21960).
  L-Citrulline <=> L-Arginine. L-Arginine + H2O <=> L-Citrulline + Ammonia (R00552, EC 3.5.3.6). Catalysed by arginine deiminase: arcA (L6Y89_02460).
  L-Arginine <=> D-Arginine (R00567, EC 5.1.1.10). Catalysed by amino-acid racemase: L6Y89_17555.
  Indole <=> L-Tryptophan. L-Serine + Indole <=> L-Tryptophan + H2O (R00674, EC 4.2.1.20). Catalysed by tryptophan synthase alpha chain: trpA; tryptophan synthase beta chain: trpB.
  3-Dehydroshikimate <=> Shikimate. Shikimate + PQQ <=> 3-Dehydroshikimate + PQQH2 (R02415, EC 1.1.5.8). Catalysed by quinate dehydrogenase (quinone): L6Y89_10500.
  Pyridoxal phosphate <=> Pyridoxamine phosphate. Pyridoxamine phosphate + H2O + Oxygen <=> Pyridoxal phosphate + Ammonia + Hydrogen peroxide (R00277, EC 1.4.3.5). Catalysed by pyridoxamine 5'-phosphate oxidase: pdxH.
  Pyridoxamine phosphate <=> Pyridoxamine. ATP + Pyridoxamine <=> ADP + Pyridoxamine phosphate (R02493, EC 2.7.1.35). Catalysed by pyridoxine kinase: pdxY, pdxK.
  D-Glucono-1,5-lactone <=> D-Glucose. D-Glucose + Ubiquinone <=> D-Glucono-1,5-lactone + Ubiquinol (R06620, EC 1.1.5.2). Catalysed by quinoprotein glucose dehydrogenase: L6Y89_03680.
  D-Gluconic acid <=> 6-Phospho-D-gluconate. ATP + D-Gluconic acid <=> ADP + 6-Phospho-D-gluconate (R01737, EC 2.7.1.12). Catalysed by gluconokinase: gntK (L6Y89_20690).
  2-Dehydro-3-deoxy-D-gluconate <=> (4S)-4,6-Dihydroxy-2,5-dioxohexanoate. 2-Dehydro-3-deoxy-D-gluconate + NAD+ <=> (4S)-4,6-Dihydroxy-2,5-dioxohexanoate + NADH + H+ (R01542, EC 1.1.1.127). Catalysed by 2-dehydro-3-deoxy-D-gluconate 5-dehydrogenase: kduD (L6Y89_08795), kduD (L6Y89_17595).
  O-Phospho-L-serine <=> L-Cysteine. O-Phospho-L-serine + Hydrogen sulfide <=> L-Cysteine + Orthophosphate (R07274, EC 2.5.1.47). Catalysed by cysteine synthase: cysK.
  Thiamine <=> Thiamin monophosphate. ATP + Thiamine <=> ADP + Thiamin monophosphate (R02134, EC 2.7.1.89). Catalysed by thiamine kinase: thiK (L6Y89_08340).
  Thymine <=> Thymidine. Thymidine + Orthophosphate <=> Thymine + 2-Deoxy-D-ribose 1-phosphate (R01570, EC 2.4.2.2, 2.4.2.4). Catalysed by thymidine phosphorylase: deoA (L6Y89_03045); purine/pyrimidine-nucleoside phosphorylase: ppnP.
  Thymidine <=> dTMP. ATP + Thymidine <=> ADP + dTMP (R01567, EC 2.7.1.21). Catalysed by thymidine kinase: tdk (L6Y89_12180).
  dTTP <=> dTMP. dTTP + H2O <=> dTMP + Diphosphate (R11323, EC 3.6.1.9, 3.6.1.-). Catalysed by nucleoside triphosphate diphosphatase: mazG; nucleoside triphosphate pyrophosphatase: L6Y89_19870.
  dTMP <=> Thymine. dTMP + H2O <=> Thymine + 2-Deoxy-D-ribose 1-phosphate (R12956, EC 3.2.2.10). Catalysed by pyrimidine/purine-5'-nucleotide nucleosidase: ppnN.
  Thymidine <=> dTMP. dTMP + H2O <=> Thymidine + Orthophosphate (R01569, EC 3.1.3.5, 3.1.3.89, 3.1.3.-). Catalysed by 5'-nucleotidase: nagD; 5'/3'-nucleotidase: surE; 5'-deoxynucleotidase: yfbR; pyrimidine 5'-nucleotidase: yjjG; 5'-nucleotidase / UDP-sugar diphosphatase: ushA.
